Cardiolipin Biosynthesis CL(a-13:0/i-21:0/i-17:0/a-17:0) (SMP0048354, PW049260)

Organism: Homo sapiens
Category: Disease

Description
Cardiolipin (CL) is an important component of the inner mitochondrial membrane where it constitutes about 20% of the total lipid composition. It is essential for the optimal function of numerous enzymes that are involved in mitochondrial energy metabolism. (Wikipedia) Cardiolipin biosynthesis occurs mainly in the mitochondria, but there also exists an alternative synthesis route for CDP-diacylglycerol that takes place in the endoplasmic reticulum. This second route may supplement this pathway. All membrane-localized enzymes are coloured dark green in the image. First, dihydroxyacetone phosphate (or glycerone phosphate) from glycolysis is used by the cytosolic enzyme glycerol-3-phosphate dehydrogenase [NAD(+)] to synthesize sn-glycerol 3-phosphate. Second, the mitochondrial outer membrane enzyme glycerol-3-phosphate acyltransferase esterifies an acyl-group to the sn-1 position of sn-glycerol 3-phosphate to form 1-acyl-sn-glycerol 3-phosphate (lysophosphatidic acid or LPA). Third, the enzyme 1-acyl-sn-glycerol-3-phosphate acyltransferase converts LPA into phosphatidic acid (PA or 1,2-diacyl-sn-glycerol 3-phosphate) by esterifying an acyl-group to the sn-2 position of the glycerol backbone. PA is then transferred to the inner mitochondrial membrane to continue cardiolipin synthesis. Fourth, magnesium-dependent phosphatidate cytidylyltransferase catalyzes the conversion of PA into CDP-diacylglycerol. Fifth, CDP-diacylglycerol--glycerol-3-phosphate 3-phosphatidyltransferase synthesizes phosphatidylglycerophosphate (PGP). Sixth, phosphatidylglycerophosphatase and protein-tyrosine phosphatase dephosphorylates PGP to form phosphatidylglycerol (PG). Last, cardiolipin synthase catalyzes the synthesis of cardiolipin by transferring a phosphatidyl group from a second CDP-diacylglycerol to PG. It requires a divalent metal cation cofactor. Newly synthesized cardiolipins undergo remodeling, a process carried out by the enzyme tafazzin. A mutated tafazzin gene disrupts this post-synthetic remodeling and causes Barth syndrome (BTHS), an X-linked human disease (PMID: 16973164). BTHS patients seem to lack acyl specificity and consequently, many potential cardiolipin species can exist (PMID: 16226238).

Reactions and transport
1. NADH + Dihydroxyacetone phosphate + Hydrogen Ion => NAD + Glycerol 3-phosphate; enzyme: Glycerol-3-phosphate dehydrogenase [NAD(+)], cytoplasmic (GPD1)
2. Anteisotridecanoyl-CoA + Glycerol 3-phosphate => Coenzyme A + LPA(a-13:0/0:0); enzyme: Glycerol-3-phosphate acyltransferase 1, mitochondrial (GPAM)
3. Isoheneicosanoyl-CoA + LPA(a-13:0/0:0) => Coenzyme A + PA(a-13:0/i-21:0); enzyme: 1-acyl-sn-glycerol-3-phosphate acyltransferase epsilon (AGPAT5)
4. Cytidine triphosphate + PA(a-13:0/i-21:0) => CDP-DG(a-13:0/i-21:0) + Pyrophosphate; enzyme: Phosphatidate cytidylyltransferase 2 (CDS2); EC 2.7.7.41
5. CDP-DG(a-13:0/i-21:0) + Glycerol 3-phosphate => Cytidine monophosphate + PGP(a-13:0/i-21:0); enzyme: CDP-diacylglycerol--glycerol-3-phosphate 3-phosphatidyltransferase, mitochondrial (PGS1); EC 2.7.8.5
6. PGP(a-13:0/i-21:0) + Water => PG(a-13:0/i-21:0) + Phosphate; enzyme: Phosphatidylglycerophosphatase and protein-tyrosine phosphatase 1 (PTPMT1)
7. PG(a-13:0/i-21:0) + CDP-DG(i-17:0/a-17:0) => Cytidine monophosphate + CL(a-13:0/i-21:0/i-17:0/a-17:0); enzyme: Cardiolipin synthase (CRLS1)

Linked pathways
Glycolysis via Dihydroxyacetone phosphate

Proteins
Phosphatidate cytidylyltransferase 2 (CDS2, O95674); Cardiolipin synthase (CRLS1, Q9UJA2); CDP-diacylglycerol--glycerol-3-phosphate 3-phosphatidyltransferase, mitochondrial (PGS1, Q32NB8); Glycerol-3-phosphate acyltransferase 1, mitochondrial (GPAM, Q9HCL2); Glycerol-3-phosphate dehydrogenase [NAD(+)], cytoplasmic (GPD1, P21695); Phosphatidylglycerophosphatase and protein-tyrosine phosphatase 1 (PTPMT1, Q8WUK0); 1-acyl-sn-glycerol-3-phosphate acyltransferase epsilon (AGPAT5, Q9NUQ2)

Metabolites
Anteisotridecanoyl-CoA; CDP-DG(a-13:0/i-21:0); CDP-DG(i-17:0/a-17:0); CL(a-13:0/i-21:0/i-17:0/a-17:0); Coenzyme A; Cytidine monophosphate; Cytidine triphosphate; Dihydroxyacetone phosphate; Glycerol 3-phosphate; Hydrogen Ion; Isoheneicosanoyl-CoA; LPA(a-13:0/0:0); NAD; NADH; PA(a-13:0/i-21:0); PG(a-13:0/i-21:0); PGP(a-13:0/i-21:0); Phosphate; Pyrophosphate; Water

References
PMID 16678169, PMID 21173190, PMID 22409430, PMID 18238778, PMID 16460752, PMID 24549054, PMID 7772607, PMID 14702039, PMID 17974005